One subsystem of 418136.12 (emmamglass/Bacterial_Pathogens_GENRE_Database), a genome-scale metabolic model of Francisella tularensis subsp. tularensis WY96-3418: 12 reactions and 10 genes.
The model file names no subsystems; reactions are grouped by the subsystem or pathway that their identifiers have in BiGG, VMH, KEGG or MetaCyc, so a group may be only a fragment of its pathway.
The model names genes by KEGG entries, such as ftu:FTT_0205. These are probably homologs, not this organism's own genes.

- 6-Methylmercaptopurine + PRPP <=> 6-Methylthioinosine-5'-monophosphate + PPi + H+ in the cytosol. 6-Methylthiopurine 5'-Monophosphate Ribonucleotide:Diphosphate Phospho-D-Ribosyltransferase (EC 2.4.2.8), encoded by ftu:FTT_0205.
- S-Adenosyl-L-methionine + 6-Thioinosine 5'-monophosphate <=> S-Adenosyl-homocysteine + H+ + 6-Methylthioinosine-5'-monophosphate in the cytosol. S-Adenosyl-L-Methionine:6-Thioinosine 5'-Monophosphate S-Methyltransferase (EC 2.1.1.67), encoded by ftw:FTW_1959.
- S-Adenosyl-L-methionine + 6-Thioguanosine monophosphate <=> 6-Methylthioguanosine monophosphate + S-Adenosyl-homocysteine + H+ in the cytosol. S-Adenosyl-L-Methionine:6-Thioguanosine Monophosphate S-Methyltransferase (EC 2.1.1.67), encoded by ftw:FTW_1959.
- Mercaptopurine + PRPP <=> 6-Thioinosine 5'-monophosphate + PPi + H+ in the cytosol. 6-Thioinosine 5'-Monophosphate:Diphosphate Phospho-D-Ribosyltransferase (EC 2.4.2.8), encoded by ftu:FTT_0205.
- 6-Thioinosine 5'-monophosphate + H2O + NAD <=> 6-Thioxanthine 5'-monophosphate + NADH + H+ in the cytosol. 6-thioinosine 5'-monophosphate:NAD+ oxidoreductase (EC 1.1.1.205), encoded by ftu:FTT_1317c.
- 6-Thioxanthine 5'-monophosphate + H2O + ATP + L-Glutamine <=> 6-Thioguanosine monophosphate + PPi + AMP + L-Glutamate + 3 H+ in the cytosol. 6-Thioxanthine 5'-Monophosphate:L-Glutamine Amido-Ligase (Amp-Forming) (EC 6.3.5.2), encoded by ftu:FTT_0909 or ftw:FTW_0926.
- Thioguanine + PRPP <=> PPi + H+ + 6-Thioguanosine monophosphate in the cytosol. 6-Thioguanosine Monophosphate:Diphosphate Phospho-D-Ribosyltransferase (EC 2.4.2.8), encoded by ftu:FTT_0205.
- Thiopurine + S-Adenosyl-L-methionine => Thiopurine S-methylether + S-Adenosyl-homocysteine + H+ in the cytosol. S-Adenosyl-L-methionine:thiopurine S-methyltransferase (EC 2.1.1.67), encoded by ftw:FTW_1959.
- 5'-Deoxy-5-fluorocytidine + H2O + H+ <=> Doxifluridine + NH3 in the cytosol. 5'-deoxy-5-fluorocytidine aminohydrolase (EC 3.5.4.5), encoded by ftu:FTT_1327.
- 5-FU + Ribose 1-phosphate => 5-Fluorouridine + Phosphate in the cytosol. 5-fluorouridine:phosphate alpha-D-ribosyltransferase (EC 2.4.2.3), encoded by ftu:FTT_1326.
- ATP + 5-Fluorouridine <=> 5-Fluorouridine monophosphate + ADP + H+ in the cytosol. ATP:5-fluorouridine 5'-phosphotransferase (EC 2.7.1.48), encoded by ftu:FTT_0702 or dva:DAD186_15460.
- Floxuridine + ATP <=> 5-Fluorodeoxyuridine monophosphate + ADP + H+ in the cytosol. ATP:5-fluorodeoxyuridine 5'-phosphotransferase (EC 2.7.1.21), encoded by ftw:FTW_1107.

Subsystem: Drug metabolism - other enzymes